Nucleotides and nucleic acids in Bacillus subtilis subsp. subtilis str. 168
Subsystem of acl1_transposed_filled_constrained (YahyaFarooqi/AntiGEM), a genome-scale metabolic model of Bacillus subtilis subsp. subtilis str. 168. It holds 4 reactions and 6 genes.
The model file names no subsystems; reactions are grouped by the subsystem or pathway that their identifiers have in BiGG, VMH, KEGG or MetaCyc, so a group may be only a fragment of its pathway.

1. Phosphoribosylformylglycinamidine synthase, EC 6.3.5.3
   ATP + N2-Formyl-N1-(5-phospho-D-ribosyl)glycinamide + L-Glutamine + H2O => ADP + 2-(Formamido)-N1-(5-phospho-D-ribosyl)acetamidine + L-Glutamate + 2 H+ + Phosphate  (cytosol)
   Genes: purL [BSU06480] and purQ [BSU06470] and purS [BSU06460]
   Rhea 17132, 17129; MetaNetX MNXR138721 Closed in the default model.

2. Phosphoribosylaminoimidazole synthetase, EC 6.3.3.1
   ATP + 2-(Formamido)-N1-(5-phospho-D-ribosyl)acetamidine => ADP + 5-amino-1-(5-phospho-D-ribosyl)imidazole + H+ + Phosphate  (cytosol)
   Genes: purM [BSU06500]
   Rhea 23033, 23032; MetaNetX MNXR138720 Closed in the default model.

3. 3  nucleotidase  3  AMP, EC 3.1.3.6
   3 AMP + H2O => Adenosine + Phosphate  (cytosol)
   Genes: yfkN [BSU07840]
   Rhea 27901, 27899; KEGG R01562; MetaNetX MNXR94935 Closed in the default model.

4. Uridylate kinase (dUMP), EC 2.7.4.13, 2.7.4.4, 2.7.4.9
   ATP + DUMP => ADP + DUDP  (cytosol)
   Genes: tmk [BSU00280]
   Rhea 30658, 30655; KEGG R02098; MetaNetX MNXR105160 Closed in the default model.